MetaCyc:vitamin E biosynthesis (tocopherols) in an organism or community that the file does not name
Subsystem of Model Exported from COBRA Toolbox (emilpaulitz/PCM), a genome-scale metabolic model of an organism or community that the file does not name. It holds 12 reactions and 5 genes.

- O2, oxygen + 3-(4-Hydroxyphenyl)pyruvate + 7.53333 prot_P93836 -> Homogentisate + CO2, carbon dioxide in the chloroplast. 4-hydroxyphenylpyruvate:oxygen oxidoreductase (hydroxylating,decarboxylating); 1.13.11.27, encoded by At1g06570.
- Homogentisate + [PR010401] Phytyl_diphosphate + 5.83112 prot_Q8VWJ1 -> Diphosphate, Pyrophosphate + 2-Methyl-6-phytylquinol + CO2, carbon dioxide in the chloroplast. phytyl-diphosphate:homogentisate phytyltransferase (decarboxylating) (EC 2.5.1.115), encoded by At2g18950. Imported from aragem model, gpr from Uniprot
- 2-Methyl-6-phytylquinol + S-Adenosylmethionine + 0.150496 prot_Q9LY74 -> H+, proton + 2,3-Dimethyl-5-phytylquinol + Adenosylhomocysteine in the chloroplast. S-adenosyl-L-methionine:2-methyl-6-phytyl-1,4-benzoquinol C3-methyltransferase (EC 2.1.1.295), encoded by At3g63410.
- H+, proton + 2,3-Dimethyl-5-phytylquinol + Adenosylhomocysteine + 0.194986 prot_Q9LY74 -> 2-Methyl-6-phytylquinol + S-Adenosylmethionine in the chloroplast. S-adenosyl-L-methionine:2-methyl-6-phytyl-1,4-benzoquinol C3-methyltransferase (reversible) (EC 2.1.1.295), encoded by At3g63410.
- 2-Methyl-6-phytylquinol + 0.625611 prot_Q94FY7 -> delta-Tocopherol in the chloroplast. delta-tocopherol lyase (decyclizing) (EC 5.5.1.24), encoded by At4g32770.
- delta-Tocopherol + 0.754851 prot_Q94FY7 -> 2-Methyl-6-phytylquinol in the chloroplast. delta-tocopherol lyase (decyclizing) (reversible) (EC 5.5.1.24), encoded by At4g32770.
- delta-Tocopherol + S-Adenosylmethionine + 352546 prot_Q9ZSK1 -> H+, proton + beta-Tocopherol + Adenosylhomocysteine in the chloroplast. S-adenosyl-L-methionine:delta-tocopherol 5-O-methyltransferase (EC 2.1.1.95), encoded by At1g64970. Imported from aragem model, gpr from Uniprot
- H+, proton + alpha-Tocopherol + Adenosylhomocysteine + 0.44804 prot_standard -> beta-Tocopherol + S-Adenosylmethionine in the chloroplast. (reversible), no gene assigned. Enzyme not yet characterized but beta-tocopherol can be produced and alpha-tocopherol is the most active vitamin E
- beta-Tocopherol + S-Adenosylmethionine + 0.44804 prot_standard -> H+, proton + alpha-Tocopherol + Adenosylhomocysteine in the chloroplast. rxn07339, no gene assigned. Enzyme not yet characterized but beta-tocopherol can be produced and alpha-tocopherol is the most active vitamin E
- gamma-Tocopherol + S-Adenosylmethionine + 35254.6 prot_Q9ZSK1 -> H+, proton + alpha-Tocopherol + Adenosylhomocysteine in the chloroplast. S-adenosyl-L-methionine:gamma-tocopherol 5-O-methyltransferase (EC 2.1.1.95), encoded by At1g64970. Imported from aragem model, gpr from Uniprot
- 2,3-Dimethyl-5-phytylquinol + 0.506237 prot_Q94FY7 -> gamma-Tocopherol in the chloroplast. gamma-tocopherol lyase (decyclizing) (EC 5.5.1.24), encoded by At4g32770.
- gamma-Tocopherol + 0.677927 prot_Q94FY7 -> 2,3-Dimethyl-5-phytylquinol in the chloroplast. gamma-tocopherol lyase (decyclizing) (reversible) (EC 5.5.1.24), encoded by At4g32770.